GCF_016697325.1 (pascalaldo/bigg_models_data): Amino acids and related molecules
Organism: an organism or community that the file does not name
8 reactions and 8 genes.
The model file names no subsystems; reactions are grouped by the subsystem or pathway that their identifiers have in BiGG, VMH, KEGG or MetaCyc, so a group may be only a fragment of its pathway.

1. D alanyl aminopeptidase, EC 3.4.13.22
   D-Alanyl-D-alanine + H2O => 2 D-Alanine  (extracellular space)
   Genes: CLOINNGCF_016697325_09495

2. Imidazole glycerol 3 phosphate synthase, EC 2.4.2.-, 4.1.3.-
   L-Glutamine + 5-[(5-phospho-1-deoxyribulos-1-ylamino)methylideneamino]-1-(5-phosphoribosyl)imidazole-4-carboxamide => 5-Amino-1-(5-Phospho-D-ribosyl)imidazole-4-carboxamide + D-erythro-1-(Imidazol-4-yl)glycerol 3-phosphate + L-Glutamate + H+  (cytosol)
   Genes: CLOINNGCF_016697325_05500

3. Imidazoleglycerol phosphate dehydratase, EC 4.2.1.19
   D-erythro-1-(Imidazol-4-yl)glycerol 3-phosphate => H2O + 3-(Imidazol-4-yl)-2-oxopropyl phosphate  (cytosol)
   Genes: CLOINNGCF_016697325_05515

4. Histidinol phosphate transaminase, EC 2.6.1.9
   L-Glutamate + 3-(Imidazol-4-yl)-2-oxopropyl phosphate <=> 2-Oxoglutarate + L-Histidinol phosphate  (cytosol)
   Genes: CLOINNGCF_016697325_05510

5. L amino acid ligase  L glycine L glycine
   ATP + 2 Glycine => ADP + Glycylglycine + H+ + Phosphate  (cytosol)
   Genes: CLOINNGCF_016697325_20270

6. Ornithine carbamoyltransferase, EC 2.1.3.3
   Carbamoyl phosphate + L Ornithine <=> L-Citrulline + H+ + Phosphate  (cytosol)
   Genes: CLOINNGCF_016697325_20305

7. L methionine S oxide reductase  trdrd, EC 1.8.4.13, 1.8.4.14
   L Methionine S oxide + Reduced thioredoxin => H2O + L-Methionine + Oxidized thioredoxin  (cytosol)
   Genes: CLOINNGCF_016697325_08720 or CLOINNGCF_016697325_11965

8. L methionine S oxide reductase  H2O2
   Hydrogen peroxide + L-Methionine => H2O + L Methionine S oxide  (cytosol)
   Genes: CLOINNGCF_016697325_08720

Genes: CLOINNGCF_016697325_09495, CLOINNGCF_016697325_05510, CLOINNGCF_016697325_05500, CLOINNGCF_016697325_05515, CLOINNGCF_016697325_20270, CLOINNGCF_016697325_08720, CLOINNGCF_016697325_11965, CLOINNGCF_016697325_20305